Methionine Metabolism in Achromobacter
Subsystem of Fig3A_workspace (cristalzucsd/Achromobacter_xylosoxidans), a genome-scale metabolic model of Achromobacter. It holds 18 reactions and 21 genes.

- L-Homoserine + Succinyl-CoA -> O-Succinyl-L-homoserine + CoA in the cytosol. Homoserine O-succinyltransferase (EC 2.3.1.46), no gene assigned.
- L-Cysteine + O-Succinyl-L-homoserine -> H+ + L-Cystathionine + Succinate in the cytosol. O-succinylhomoserine lyase (L-cysteine) (EC 2.5.1.48), encoded by 222.273.peg.4111.
- L-Cystathionine + H2O -> Ammonium + Pyruvate + L-Homocysteine in the cytosol. Cystathionine b-lyase (EC 4.4.1.8), encoded by 222.273.peg.135 or 222.273.peg.2841 or 222.273.peg.2933 or 222.273.peg.6052.
- S-Adenosyl-L-methionine + L-Homocysteine -> H+ + L-Methionine + S-Adenosyl-L-homocysteine in the cytosol. Homocysteine S-methyltransferase (EC 2.1.1, 2.1.1.10), encoded by 222.273.peg.2469.
- S-Adenosyl-L-homocysteine + H2O -> S-Ribosyl-L-homocysteine + Adenine in the cytosol. S-adenosylhomocysteine nucleosidase (EC 3.2.2.9), no gene assigned.
- S-Ribosyl-L-homocysteine -> 4,5-dihydroxy-2,3-pentanedione + L-Homocysteine in the cytosol. S-ribosylhomocysteine cleavage enzyme (EC 4.4.1.21), no gene assigned.
- 4,5-dihydroxy-2,3-pentanedione + ATP -> H+ + ADP + (4S)-4-hydroxy-5-phosphonooxypentane-2,3-dione in the cytosol. Autoinducer-2 kinase, encoded by 222.273.peg.577.
- (4S)-4-hydroxy-5-phosphonooxypentane-2,3-dione -> 3-hydroxy-5-phosphonooxypentane-2,4-dione in the cytosol. Phospho-AI-2 isomerase, no gene assigned.
- 3-hydroxy-5-phosphonooxypentane-2,4-dione + CoA -> Dihydroxyacetone phosphate + Acetyl-CoA in the cytosol. 3-hydroxy-2,4-pentadione 5-phosphate thiolase, no gene assigned.
- Acetyl-CoA + L-Methionine <-> H+ + N-Acetylmethionine + CoA in the cytosol. L-amino acid N-acyltransferase, encoded by 222.273.peg.1164.
- 4,5-dihydroxy-2,3-pentanedione -> (2R,4S)-2-methyl-2,4-dihydroxydihydrofuran-3-one in the cytosol. 4,5-dihydroxy-2,3-pentanedione cyclization (spontaneous), spontaneous (no gene).
- (2R,4S)-2-methyl-2,4-dihydroxydihydrofuran-3-one + H2O -> (2R,4S)-2-methyl-2,3,3,4-tetrahydroxytetrahydrofuran in the cytosol. (2R,4S)-2-methyl-2,3,3,4-tetrahydroxytetrahydrofuran synthesis (spontaneous), spontaneous (no gene).
- 5-Methyltetrahydrofolate + L-Homocysteine -> H+ + L-Methionine + 5,6,7,8-Tetrahydrofolate in the cytosol. Methionine synthase (EC 2.1.1.13), encoded by 222.273.peg.543 or 222.273.peg.280 or 222.273.peg.1707 or 222.273.peg.5129.
- L-Methionine + ATP + H2O -> Phosphate + S-Adenosyl-L-methionine + Diphosphate in the cytosol. Methionine adenosyltransferase (EC 2.5.1.6), encoded by 222.273.peg.5859.
- L-Methionine + Hydrogen peroxide -> H2O + L-Methionine Sulfoxide in the cytosol. Methionine oxidation (spontaneous), encoded by 222.273.peg.3318.
- Reduced thioredoxin + L-Methionine Sulfoxide -> L-Methionine + Oxidized thioredoxin + H2O in the cytosol. L-methionine-S-oxide reductase (EC 1.8.4.13, 1.8.4.14), encoded by (222.273.peg.869) or (222.273.peg.2061) or (222.273.peg.2387) or (222.273.peg.869 and 222.273.peg.2061) or (222.273.peg.3283) or (222.273.peg.2873).
- L-Methionine + Hydrogen peroxide -> H2O + L-methionine-R-sulfoxide in the cytosol. Methionine oxidation 2 (spontaneous), encoded by 222.273.peg.3275 or 222.273.peg.536.
- Reduced thioredoxin + L-methionine-R-sulfoxide -> L-Methionine + Oxidized thioredoxin + H2O in the cytosol. L-methionine-R-sulfoxide reductase (EC 1.8.4.14), encoded by (222.273.peg.869) or (222.273.peg.2061) or (222.273.peg.2387) or (222.273.peg.869 and 222.273.peg.2061) or (222.273.peg.3283) or (222.273.peg.2873).